# Metabolic pathways - Ruminococcus albus (part 4 of 5)
KEGG pathway ral01100
Organism: Ruminococcus albus (Prokaryotes > Bacteria > Clostridia > Ruminococcus)
The steps and any description are KEGG's general ones. This genome's genes are matched to them by orthology.
Only part of this genome's gene assignments is listed here.

Further reactions
- 2-Hydroxyethylphosphonate <=> Cytidine 5'-{[hydroxy(2-hydroxyethyl)phosphonoyl]phosphate}. 2-Hydroxyethylphosphonate + CTP <=> Cytidine 5'-{[hydroxy(2-hydroxyethyl)phosphonoyl]phosphate} + Diphosphate (R12498, EC 2.7.7.104). Catalysed by phosphoenolpyruvate phosphomutase / 2-hydroxyethylphosphonate cytidylyltransferase: Rumal_1340.
- Adenosine <=> Inosine. Adenosine + H2O <=> Inosine + Ammonia (R01560, EC 3.5.4.4). Catalysed by adenosine deaminase: Rumal_1343, Rumal_1542.
- Inosine <=> Hypoxanthine. Inosine + Orthophosphate <=> Hypoxanthine + alpha-D-Ribose 1-phosphate (R01863, EC 2.4.2.1). Catalysed by purine-nucleoside phosphorylase: Rumal_2765.
- Thiamin monophosphate <=> Thiamine. Thiamin monophosphate + H2O <=> Thiamine + Orthophosphate (R02135, EC 3.1.3.100). Catalysed by ribosome biogenesis GTPase / thiamine phosphate phosphatase: Rumal_1817.
- Thiamine <=> Thiamin diphosphate. ATP + Thiamine <=> AMP + Thiamin diphosphate (R00619, EC 2.7.6.2). Catalysed by thiamine pyrophosphokinase: Rumal_1818.
- Starch <=> Maltodextrin. Starch + n H2O <=> (n+1) Maltodextrin (R11261, EC 3.2.1.68). Catalysed by isoamylase: Rumal_2061.
- L-Threonine <=> 2-Oxobutanoate. L-Threonine <=> 2-Oxobutanoate + Ammonia (R00996, EC 4.3.1.19). Catalysed by threonine dehydratase: Rumal_3033.
- 7,8-Dihydroneopterin 3'-triphosphate <=> 6-Pyruvoyltetrahydropterin. 7,8-Dihydroneopterin 3'-triphosphate <=> 6-Pyruvoyltetrahydropterin + Triphosphate (R04286, EC 4.2.3.12). Catalysed by 6-pyruvoyltetrahydropterin/6-carboxytetrahydropterin synthase: Rumal_0210.
- Ammonia <=> L-Glutamine. ATP + L-Glutamate + Ammonia <=> ADP + Orthophosphate + L-Glutamine (R00253, EC 6.3.1.2). Catalysed by glutamine synthetase: Rumal_0216, Rumal_2615.
- L-Ribulose 5-phosphate <=> D-Xylulose 5-phosphate (R05850, EC 5.1.3.4). Catalysed by L-ribulose-5-phosphate 4-epimerase: Rumal_2824.
- L-Serine <=> Pyruvate. L-Serine <=> Pyruvate + Ammonia (R00220, EC 4.3.1.19). Catalysed by threonine dehydratase: Rumal_3033.
- 8-Amino-7-(carboxyamino)nonanoate <=> Dethiobiotin. 8-Amino-7-(carboxyamino)nonanoate + ATP <=> Dethiobiotin + ADP + Orthophosphate (R12934, EC 6.3.3.3). Catalysed by dethiobiotin synthetase: Rumal_1685.
- L-Glutamate + L-Cysteine <=> gamma-L-Glutamyl-L-cysteine. ATP + L-Glutamate + L-Cysteine <=> ADP + Orthophosphate + gamma-L-Glutamyl-L-cysteine (R00894, EC 6.3.2.2). Catalysed by glutamate---cysteine ligase: Rumal_2430.
- S-Adenosyl-L-methionine <=> S-Adenosyl-L-homocysteine. S-Adenosyl-L-methionine + DNA cytosine <=> S-Adenosyl-L-homocysteine + 5-Methylcytosine in DNA (R04858, EC 2.1.1.37). Catalysed by DNA (cytosine-5)-methyltransferase 1: Rumal_0708, Rumal_1386, Rumal_2514.
- 1-Acyl-sn-glycerol 3-phosphate <=> Phosphatidate. Phosphatidate + CoA <=> 1-Acyl-sn-glycerol 3-phosphate + Acyl-CoA (R02241, EC 2.3.1.51). Catalysed by 1-acyl-sn-glycerol-3-phosphate acyltransferase: Rumal_1158.
- (S)-1-Pyrroline-5-carboxylate <=> L-Proline. L-Proline + NAD+ <=> (S)-1-Pyrroline-5-carboxylate + NADH + H+ (R01248, EC 1.5.1.2). Catalysed by pyrroline-5-carboxylate reductase: Rumal_2490.
- alpha-D-Glucose 6-phosphate <=> D-Glucose 1-phosphate. D-Glucose 1-phosphate <=> alpha-D-Glucose 6-phosphate (R00959, EC 5.4.2.2). Catalysed by phosphoglucomutase: Rumal_2924.
- Pectin <=> Pectate. Pectin + n H2O <=> n Methanol + Pectate (R02362, EC 3.1.1.11). Catalysed by pectinesterase: Rumal_2200.
- Digalacturonate <=> D-Galacturonate. Digalacturonate + H2O <=> 2 D-Galacturonate (R07413, EC 3.2.1.67). Catalysed by galacturan 1,4-alpha-galacturonidase: Rumal_2185.
- Choline phosphate <=> CDP-choline. CTP + Choline phosphate <=> Diphosphate + CDP-choline (R01890, EC 2.7.7.15). Catalysed by choline-phosphate cytidylyltransferase: Rumal_3603.
- L-Arogenate <=> L-Phenylalanine. L-Arogenate <=> L-Phenylalanine + H2O + CO2 (R00691, EC 4.2.1.51). Catalysed by chorismate mutase / prephenate dehydratase: Rumal_2960.
- Hexadecanoic acid <=> Palmitoyl-CoA. ATP + Hexadecanoic acid + CoA <=> AMP + Palmitoyl-CoA + Diphosphate (R01280, EC 6.2.1.3). Catalysed by long-chain-fatty-acid---CoA ligase: Rumal_1159, Rumal_2742.
- Ubiquinone + NADH + H+ => Ubiquinol + NAD+. Ubiquinone + NADH + H+ + 4 H+ <=> Ubiquinol + NAD+ + 4 H+ (R11945, EC 7.1.1.2). Catalysed by NADH-quinone oxidoreductase subunit E: Rumal_2966.
- D-Ribose 5-phosphate <=> 5-Phospho-alpha-D-ribose 1-diphosphate. ATP + D-Ribose 5-phosphate <=> AMP + 5-Phospho-alpha-D-ribose 1-diphosphate (R01049, EC 2.7.6.1). Catalysed by ribose-phosphate pyrophosphokinase: Rumal_1783, Rumal_2632.
- Malonyl-[acyl-carrier protein] + Hexadecanoyl-[acp] <=> 3-Oxostearoyl-[acp]. Hexadecanoyl-[acp] + Malonyl-[acyl-carrier protein] <=> 3-Oxostearoyl-[acp] + Acyl-carrier protein + CO2 (R07762, EC 2.3.1.179). Catalysed by 3-oxoacyl-[acyl-carrier-protein] synthase II: Rumal_1933, Rumal_3144.
- 3-Oxostearoyl-[acp] <=> (3R)-3-Hydroxyoctadecanoyl-[acyl-carrier protein]. 3-Oxostearoyl-[acp] + NADPH + H+ <=> (3R)-3-Hydroxyoctadecanoyl-[acyl-carrier protein] + NADP+ (R07763, EC 1.1.1.100). Catalysed by 3-oxoacyl-[acyl-carrier protein] reductase: Rumal_2581, Rumal_3143.
- (3R)-3-Hydroxyoctadecanoyl-[acyl-carrier protein] <=> (2E)-Octadecenoyl-[acp]. (3R)-3-Hydroxyoctadecanoyl-[acyl-carrier protein] <=> (2E)-Octadecenoyl-[acp] + H2O (R07764, EC 2.3.1.-, 4.2.1.-). Catalysed by 3-hydroxyacyl-[acyl-carrier-protein] dehydratase: Rumal_3147.
- (2E)-Octadecenoyl-[acp] <=> Octadecanoyl-[acyl-carrier protein]. (2E)-Octadecenoyl-[acp] + NADH + H+ <=> Octadecanoyl-[acyl-carrier protein] + NAD+ (R07765, EC 1.3.1.9). Catalysed by enoyl-[acyl-carrier protein] reductase II: Rumal_3141.
- CoA <=> Acyl-carrier protein. CoA + Apo-[acyl-carrier protein] <=> Adenosine 3',5'-bisphosphate + Acyl-carrier protein (R01625, EC 2.7.8.7). Catalysed by holo-[acyl-carrier protein] synthase: Rumal_2807.
- Pantetheine 4'-phosphate <=> Dephospho-CoA. Dephospho-CoA + H2O <=> Pantetheine 4'-phosphate + AMP (R03036, EC 3.6.1.9). Catalysed by nucleoside triphosphate diphosphatase: Rumal_1589.
- Acetoacetyl-CoA <=> (S)-3-Hydroxybutanoyl-CoA. (S)-3-Hydroxybutanoyl-CoA + NADP+ <=> Acetoacetyl-CoA + NADPH + H+ (R01976, EC 1.1.1.157). Catalysed by 3-hydroxybutyryl-CoA dehydrogenase: Rumal_1932.
- Propanoyl-CoA <=> Propanoyl phosphate. Propanoyl-CoA + Orthophosphate <=> Propanoyl phosphate + CoA (R00921, EC 2.3.1.8). Catalysed by phosphate acetyltransferase: Rumal_0279.
- L-Glutamate <=> L-Glutamine. L-Glutamine + H2O <=> L-Glutamate + Ammonia (R00256, EC 6.3.5.5). Catalysed by carbamoyl-phosphate synthase large subunit: Rumal_1064, Rumal_2380; carbamoyl-phosphate synthase small subunit: Rumal_2381.
- L-Glutamate <=> D-Glutamate (R00260, EC 5.1.1.3). Catalysed by glutamate racemase: Rumal_2412.
- 2-Oxoglutarate <=> L-Glutamate. 2 L-Glutamate + NADP+ <=> L-Glutamine + 2-Oxoglutarate + NADPH + H+ (R00114, EC 1.4.1.13). Catalysed by glutamate synthase (NADPH) small chain: Rumal_1489, Rumal_2004, Rumal_2198.
- Pyridoxine <=> Pyridoxine phosphate. ATP + Pyridoxine <=> ADP + Pyridoxine phosphate (R01909, EC 2.7.1.35). Catalysed by pyridoxine kinase: Rumal_3190.
- Ammonia <=> Hydroxylamine. Ammonia + NAD+ + H2O <=> Hydroxylamine + NADH + H+ (R00143, EC 1.7.99.1). Catalysed by hydroxylamine reductase: Rumal_0513.
- Acetate <=> Acetyl adenylate. ATP + Acetate <=> Diphosphate + Acetyl adenylate (R00316, EC 6.2.1.1). Catalysed by acetyl-CoA synthetase: Rumal_1280.
- Acetyl adenylate <=> Acetyl-CoA. Acetyl adenylate + CoA <=> AMP + Acetyl-CoA (R00236, EC 6.2.1.1). Catalysed by acetyl-CoA synthetase: Rumal_1280.
- Acetyl phosphate <=> Acetate. Acetyl phosphate + H2O <=> Acetate + Orthophosphate (R00317, EC 3.6.1.7). Catalysed by acylphosphatase: Rumal_0936.
- Pyruvate <=> Acetyl-CoA. Acetyl-CoA + Formate <=> CoA + Pyruvate (R00212, EC 2.3.1.54). Catalysed by formate C-acetyltransferase: Rumal_1173.
- Pyruvate <=> L-Cysteine. L-Cysteine + H2O <=> Hydrogen sulfide + Pyruvate + Ammonia (R00782, EC 4.4.1.13). Catalysed by cysteine-S-conjugate beta-lyase: Rumal_2441.
- L-Cystine <=> Thiocysteine. L-Cystine + H2O <=> Pyruvate + Ammonia + Thiocysteine (R02408, EC 4.4.1.13). Catalysed by cysteine-S-conjugate beta-lyase: Rumal_2441.
- L-Cysteine + [Enzyme]-cysteine <=> [Enzyme]-S-sulfanylcysteine. [Enzyme]-cysteine + L-Cysteine <=> [Enzyme]-S-sulfanylcysteine + L-Alanine (R07460, EC 2.8.1.7). Catalysed by cysteine desulfurase: Rumal_0114, Rumal_0895, Rumal_1709.
- Phosphoenolpyruvate <=> Pyruvate. Nucleoside triphosphate + Pyruvate <=> NDP + Phosphoenolpyruvate (R02320, EC 2.7.1.40). Catalysed by pyruvate kinase: Rumal_3948.
- Oxaloacetate <=> L-Aspartate. L-Aspartate + H2O + Oxygen <=> Oxaloacetate + Ammonia + Hydrogen peroxide (R00357, EC 1.4.3.16). Catalysed by L-aspartate oxidase: Rumal_3120.
- Oxaloacetate <=> Pyruvate. Oxaloacetate + 2 Sodium cation <=> Pyruvate + CO2 + 2 Sodium cation (R12212, EC 7.2.4.2). Catalysed by oxaloacetate decarboxylase (Na+ extruding) subunit alpha: Rumal_0626; carboxybiotin decarboxylase: Rumal_1190.
- Glyoxylate <=> Glycolate. Glycolate + NAD+ <=> Glyoxylate + NADH + H+ (R00717, EC 1.1.1.29). Catalysed by glycerate dehydrogenase: Rumal_3061.
- (S)-4-Hydroxymandelate <=> 4-Hydroxyphenylglyoxylate. (S)-4-Hydroxymandelate + Oxygen <=> 4-Hydroxyphenylglyoxylate + Hydrogen peroxide (R06633, EC 1.1.3.46). Catalysed by 4-hydroxymandelate oxidase: Rumal_2056.
- Mandelonitrile <=> Prunasin. Prunasin + H2O <=> Mandelonitrile + D-Glucose (R02558, EC 3.2.1.21). Catalysed by beta-glucosidase: Rumal_1801, Rumal_2816, Rumal_2906.
- Prunasin <=> Amygdalin. Prunasin + D-Glucose <=> Amygdalin + H2O (R02985, EC 3.2.1.21). Catalysed by beta-glucosidase: Rumal_1801, Rumal_2816, Rumal_2906.
- Quercetin <=> Isoquercitrin. Isoquercitrin + H2O <=> Quercetin + beta-D-Glucose (R13065, EC 3.2.1.21). Catalysed by beta-glucosidase: Rumal_1801, Rumal_2816, Rumal_2906.
- Glycerone phosphate <=> Methylglyoxal. Glycerone phosphate <=> Methylglyoxal + Orthophosphate (R01016, EC 4.2.3.3). Catalysed by methylglyoxal synthase: Rumal_0469.
- D-Fructose 6-phosphate <=> D-Fructose 1,6-bisphosphate. Diphosphate + D-Fructose 6-phosphate <=> Orthophosphate + D-Fructose 1,6-bisphosphate (R00764, EC 2.7.1.90). Catalysed by ATP-dependent phosphofructokinase / diphosphate-dependent phosphofructokinase: Rumal_0431, Rumal_1631.
- GTP <=> GMP. GTP + H2O <=> GMP + Diphosphate (R00426, EC 3.6.1.9). Catalysed by nucleoside triphosphate diphosphatase: Rumal_1589.
- GTP <=> Guanosine 3'-diphosphate 5'-triphosphate. ATP + GTP <=> AMP + Guanosine 3'-diphosphate 5'-triphosphate (R00429, EC 2.7.6.5). Catalysed by GTP diphosphokinase / guanosine-3',5'-bis(diphosphate) 3'-diphosphatase: Rumal_1668; GTP pyrophosphokinase: Rumal_3769.
- Guanosine 3',5'-bis(diphosphate) <=> GDP. Guanosine 3',5'-bis(diphosphate) + H2O <=> GDP + Diphosphate (R00336, EC 3.1.7.2). Catalysed by GTP diphosphokinase / guanosine-3',5'-bis(diphosphate) 3'-diphosphatase: Rumal_1668.
- GDP <=> GTP. GTP + Pyruvate <=> GDP + Phosphoenolpyruvate (R00430, EC 2.7.1.40). Catalysed by pyruvate kinase: Rumal_3948.
- Guanine <=> GMP. GMP + Diphosphate <=> Guanine + 5-Phospho-alpha-D-ribose 1-diphosphate (R01229, EC 2.4.2.8). Catalysed by hypoxanthine phosphoribosyltransferase: Rumal_1165.
- Xanthine <=> Xanthosine 5'-phosphate. Xanthosine 5'-phosphate + Diphosphate <=> Xanthine + 5-Phospho-alpha-D-ribose 1-diphosphate (R02142, EC 2.4.2.8). Catalysed by hypoxanthine phosphoribosyltransferase: Rumal_1165.
- Xanthosine <=> Xanthine. Xanthosine + Orthophosphate <=> Xanthine + alpha-D-Ribose 1-phosphate (R02297, EC 2.4.2.1). Catalysed by purine-nucleoside phosphorylase: Rumal_2765.
- dGTP <=> dGMP. dGTP + H2O <=> dGMP + Diphosphate (R01855, EC 3.6.1.-). Catalysed by XTP/dITP diphosphohydrolase: Rumal_3091.
- dGTP <=> Deoxyguanosine. dGTP + H2O <=> Deoxyguanosine + Triphosphate (R01856, EC 3.1.5.1). Catalysed by dGTPase: Rumal_1512.
- Deoxyguanosine <=> dGMP. dGMP + H2O <=> Deoxyguanosine + Orthophosphate (R01968, EC 3.1.3.89). Catalysed by 5'-deoxynucleotidase: Rumal_2421.
- Deoxyguanosine <=> Guanine. Deoxyguanosine + Orthophosphate <=> Guanine + 2-Deoxy-D-ribose 1-phosphate (R01969, EC 2.4.2.1). Catalysed by purine-nucleoside phosphorylase: Rumal_2765.
- GTP <=> dGTP. GTP + Formate <=> dGTP + CO2 + H2O (R11633, EC 1.1.98.6). Catalysed by ribonucleoside-triphosphate reductase (formate): Rumal_1852, Rumal_1871.
- Dihydrofolate <=> Folate. Dihydrofolate + NAD+ <=> Folate + NADH + H+ (R02235, EC 1.5.1.3). Catalysed by dihydrofolate reductase: Rumal_1925.
- Folate <=> Tetrahydrofolate. Tetrahydrofolate + 2 NAD+ <=> Folate + 2 NADH + 2 H+ (R00937, EC 1.5.1.3). Catalysed by dihydrofolate reductase: Rumal_1925.
- Folinic acid <=> 5,10-Methenyltetrahydrofolate. ATP + Folinic acid + H+ <=> ADP + Orthophosphate + 5,10-Methenyltetrahydrofolate (R02301, EC 6.3.3.2). Catalysed by 5-formyltetrahydrofolate cyclo-ligase: Rumal_1955.
- Tetrahydrofolate <=> 10-Formyltetrahydrofolate. L-Methionyl-tRNA + 10-Formyltetrahydrofolate <=> Tetrahydrofolate + N-Formylmethionyl-tRNA (R03940, EC 2.1.2.9). Catalysed by methionyl-tRNA formyltransferase: Rumal_1812.
- Tetrahydrofolate <=> 5,10-Methenyltetrahydrofolate. 5'-Phosphoribosylglycinamide + 5,10-Methenyltetrahydrofolate + H2O <=> 5'-Phosphoribosyl-N-formylglycinamide + Tetrahydrofolate (R04326, EC 2.1.2.2). Catalysed by phosphoribosylglycinamide formyltransferase 1: Rumal_0265.
- Folate <=> Tetrahydrofolate. Tetrahydrofolate + 2 NADP+ <=> Folate + 2 NADPH + 2 H+ (R00940, EC 1.5.1.3). Catalysed by dihydrofolate reductase: Rumal_1925.
- Dihydrofolate <=> Folate. Dihydrofolate + NADP+ <=> Folate + NADPH + H+ (R02236, EC 1.5.1.3). Catalysed by dihydrofolate reductase: Rumal_1925.
- L-Methionine <=> Methanethiol. O-Acetyl-L-homoserine + Methanethiol <=> L-Methionine + Acetate (R00651, EC 2.5.1.49). Catalysed by O-acetylhomoserine (thiol)-lyase: Rumal_2591, Rumal_2670, Rumal_2939.
- Adenosine <=> Adenine. Adenosine + Orthophosphate <=> Adenine + alpha-D-Ribose 1-phosphate (R01561, EC 2.4.2.1). Catalysed by purine-nucleoside phosphorylase: Rumal_2765.
- AMP <=> Adenine. AMP + Diphosphate <=> Adenine + 5-Phospho-alpha-D-ribose 1-diphosphate (R00190, EC 2.4.2.7). Catalysed by adenine phosphoribosyltransferase: Rumal_1168.
- ATP <=> AMP. ATP + H2O <=> AMP + Diphosphate (R00087, EC 3.6.1.9). Catalysed by nucleoside triphosphate diphosphatase: Rumal_1589.
- dATP <=> dADP. dATP + Pyruvate <=> dADP + Phosphoenolpyruvate (R01138, EC 2.7.1.40). Catalysed by pyruvate kinase: Rumal_3948.
- dADP <=> dAMP. ATP + dAMP <=> ADP + dADP (R01547, EC 2.7.4.3). Catalysed by adenylate kinase: Rumal_0057.
- dAMP <=> Deoxyadenosine. dAMP + H2O <=> Deoxyadenosine + Orthophosphate (R02088, EC 3.1.3.89). Catalysed by 5'-deoxynucleotidase: Rumal_2421.
- Deoxyadenosine <=> Deoxyinosine. Deoxyadenosine + H2O <=> Deoxyinosine + Ammonia (R02556, EC 3.5.4.4). Catalysed by adenosine deaminase: Rumal_1343, Rumal_1542.
- Deoxyadenosine <=> Adenine. Deoxyadenosine + Orthophosphate <=> Adenine + 2-Deoxy-D-ribose 1-phosphate (R02557, EC 2.4.2.1). Catalysed by purine-nucleoside phosphorylase: Rumal_2765.
- ATP <=> dATP. ATP + Formate <=> dATP + CO2 + H2O (R11634, EC 1.1.98.6). Catalysed by ribonucleoside-triphosphate reductase (formate): Rumal_1852, Rumal_1871.
- 1-(5'-Phosphoribosyl)-5-amino-4-imidazolecarboxamide <=> 5-Amino-4-imidazolecarboxyamide. 1-(5'-Phosphoribosyl)-5-amino-4-imidazolecarboxamide + Diphosphate <=> 5-Amino-4-imidazolecarboxyamide + 5-Phospho-alpha-D-ribose 1-diphosphate (R04378, EC 2.4.2.7). Catalysed by adenine phosphoribosyltransferase: Rumal_1168.
- Hypoxanthine <=> Deoxyinosine. Deoxyinosine + Orthophosphate <=> Hypoxanthine + 2-Deoxy-D-ribose 1-phosphate (R02748, EC 2.4.2.1). Catalysed by purine-nucleoside phosphorylase: Rumal_2765.
- IMP <=> Hypoxanthine. IMP + Diphosphate <=> Hypoxanthine + 5-Phospho-alpha-D-ribose 1-diphosphate (R01132, EC 2.4.2.8). Catalysed by hypoxanthine phosphoribosyltransferase: Rumal_1165.
- Dimethylallyl diphosphate <=> tRNA containing 6-isopentenyladenosine. Dimethylallyl diphosphate + tRNA adenine <=> Diphosphate + tRNA containing 6-isopentenyladenosine (R01122, EC 2.5.1.75). Catalysed by tRNA dimethylallyltransferase: Rumal_1993.
- 3-Methyl-2-oxobutanoic acid <=> L-Valine. L-Valine + Pyruvate <=> 3-Methyl-2-oxobutanoic acid + L-Alanine (R01215, EC 2.6.1.66). Catalysed by alanine-synthesizing transaminase: Rumal_1017.
- 2-Oxobutanoate <=> Propanoyl-CoA. 2-Oxobutanoate + CoA <=> Propanoyl-CoA + Formate (R06987, EC 2.3.1.54). Catalysed by formate C-acetyltransferase: Rumal_1173.
- D-Fructose <=> D-Fructose 6-phosphate. ATP + D-Fructose <=> ADP + D-Fructose 6-phosphate (R00760, EC 2.7.1.4). Catalysed by fructokinase: Rumal_0657.
- D-Fructose 1-phosphate <=> Glycerone phosphate. D-Fructose 1-phosphate <=> Glycerone phosphate + D-Glyceraldehyde (R02568, EC 4.1.2.13). Catalysed by fructose-bisphosphate aldolase, class II: Rumal_2608.
- D-Fructose 1-phosphate <=> D-Fructose 1,6-bisphosphate. ATP + D-Fructose 1-phosphate <=> ADP + D-Fructose 1,6-bisphosphate (R13203, EC 2.7.1.56). Catalysed by 1-phosphofructokinase: Rumal_1053.
- alpha-D-Glucose <=> beta-D-Glucose (R01602, EC 5.1.3.3). Catalysed by aldose 1-epimerase: Rumal_0185.
- beta-D-Glucose <=> beta-D-Glucose 6-phosphate. ATP + beta-D-Glucose <=> ADP + beta-D-Glucose 6-phosphate (R01600, EC 2.7.1.2). Catalysed by glucokinase: Rumal_2867.
- CTP <=> CMP. CTP + H2O <=> CMP + Diphosphate (R00515, EC 3.6.1.9, 3.6.1.-). Catalysed by nucleoside triphosphate diphosphatase: Rumal_1589; nucleoside triphosphate pyrophosphatase: Rumal_0107.
- Cytidine <=> Uridine. Cytidine + H2O <=> Uridine + Ammonia (R01878, EC 3.5.4.5). Catalysed by cytidine deaminase: Rumal_0115, Rumal_2476.
- CMP <=> Cytidine. ATP + Cytidine <=> ADP + CMP (R00513, EC 2.7.1.48). Catalysed by uridine kinase: Rumal_0937.
- CMP <=> Cytidine. UTP + Cytidine <=> UDP + CMP (R00516). Catalysed by uridine kinase: Rumal_0937.
- CMP <=> Cytidine. GTP + Cytidine <=> GDP + CMP (R00517, EC 2.7.1.48). Catalysed by uridine kinase: Rumal_0937.
- CMP <=> Cytidine. dATP + Cytidine <=> dADP + CMP (R01548). Catalysed by uridine kinase: Rumal_0937.
- CMP <=> Cytidine. dGTP + Cytidine <=> dGDP + CMP (R02091). Catalysed by uridine kinase: Rumal_0937.
- CMP <=> Cytidine. dCTP + Cytidine <=> dCDP + CMP (R02371). Catalysed by uridine kinase: Rumal_0937.
- CMP <=> Cytidine. dUTP + Cytidine <=> dUDP + CMP (R02372). Catalysed by uridine kinase: Rumal_0937.
- CDP <=> CMP. ATP + CMP <=> ADP + CDP (R00512, EC 2.7.4.25). Catalysed by CMP/dCMP kinase: Rumal_1773.
- dCTP <=> dUTP. dCTP + H2O <=> dUTP + Ammonia (R02325, EC 3.5.4.13). Catalysed by dCTP deaminase: Rumal_0182.
- dUDP <=> dUMP. ATP + dUMP <=> ADP + dUDP (R02098, EC 2.7.4.9). Catalysed by dTMP kinase: Rumal_1958.
- dUMP <=> dCMP. dCMP + H2O <=> dUMP + Ammonia (R01663, EC 3.5.4.12). Catalysed by dCMP deaminase: Rumal_0072.
- dUTP <=> UTP. UTP + Formate <=> dUTP + CO2 + H2O (R11635, EC 1.1.98.6). Catalysed by ribonucleoside-triphosphate reductase (formate): Rumal_1852, Rumal_1871.
- CTP <=> dCTP. CTP + Formate <=> dCTP + CO2 + H2O (R11636, EC 1.1.98.6). Catalysed by ribonucleoside-triphosphate reductase (formate): Rumal_1852, Rumal_1871.
- Glutaconyl-1-CoA <=> Crotonoyl-CoA. Glutaconyl-1-CoA <=> Crotonoyl-CoA + CO2 (R03028, EC 1.3.8.6, 7.2.4.5). Catalysed by carboxybiotin decarboxylase: Rumal_1190.
- L-Serine <=> 5,10-Methylenetetrahydromethanopterin. L-Serine + 5,6,7,8-Tetrahydromethanopterin <=> 5,10-Methylenetetrahydromethanopterin + Glycine + H2O (R09099, EC 2.1.2.1). Catalysed by glycine hydroxymethyltransferase: Rumal_2050.
- Chitobiose <=> N-Acetyl-D-glucosamine. Chitobiose + H2O <=> 2 N-Acetyl-D-glucosamine (R00022, EC 3.2.1.52). Catalysed by beta-N-acetylhexosaminidase: Rumal_2073, Rumal_3690.
- Chitobiose <=> N-Acetyl-alpha-D-glucosamine 1-phosphate. Chitobiose + Orthophosphate <=> N-Acetyl-D-glucosamine + N-Acetyl-alpha-D-glucosamine 1-phosphate (R09942, EC 2.4.1.280). Catalysed by N,N'-diacetylchitobiose phosphorylase: Rumal_2403.
- Hydroxyproline <=> L-1-Pyrroline-3-hydroxy-5-carboxylate. Hydroxyproline + NAD+ <=> L-1-Pyrroline-3-hydroxy-5-carboxylate + NADH + H+ (R03291, EC 1.5.1.2). Catalysed by pyrroline-5-carboxylate reductase: Rumal_2490.
- Hydroxyproline <=> L-1-Pyrroline-3-hydroxy-5-carboxylate. Hydroxyproline + NADP+ <=> L-1-Pyrroline-3-hydroxy-5-carboxylate + NADPH + H+ (R03293, EC 1.5.1.2). Catalysed by pyrroline-5-carboxylate reductase: Rumal_2490.
- alpha-D-Ribose 1-phosphate <=> D-Ribose 5-phosphate (R01057, EC 5.4.2.2). Catalysed by phosphoglucomutase: Rumal_2924.
- UMP <=> UTP. UTP + H2O <=> UMP + Diphosphate (R00662, EC 3.6.1.9, 3.6.1.-). Catalysed by nucleoside triphosphate diphosphatase: Rumal_1589; nucleoside triphosphate pyrophosphatase: Rumal_0107.
- UMP <=> Uracil. UMP + Diphosphate <=> Uracil + 5-Phospho-alpha-D-ribose 1-diphosphate (R00966, EC 2.4.2.9). Catalysed by uracil phosphoribosyltransferase: Rumal_1164.
- UMP <=> Uridine. UTP + Uridine <=> UDP + UMP (R00967). Catalysed by uridine kinase: Rumal_0937.
- UMP <=> Uridine. GTP + Uridine <=> GDP + UMP (R00968, EC 2.7.1.48). Catalysed by uridine kinase: Rumal_0937.
- UMP <=> Uridine. ITP + Uridine <=> IDP + UMP (R00970). Catalysed by uridine kinase: Rumal_0937.
- UMP <=> Uridine. dGTP + Uridine <=> dGDP + UMP (R01880). Catalysed by uridine kinase: Rumal_0937.
- UMP <=> Uridine. dTTP + Uridine <=> dTDP + UMP (R02097). Catalysed by uridine kinase: Rumal_0937.
- UMP <=> Uridine. dCTP + Uridine <=> dCDP + UMP (R02327). Catalysed by uridine kinase: Rumal_0937.
- UMP <=> Uridine. dUTP + Uridine <=> dUDP + UMP (R02332). Catalysed by uridine kinase: Rumal_0937.
- Thiamin diphosphate <=> Thiamin monophosphate. Thiamin diphosphate + H2O <=> Thiamin monophosphate + Orthophosphate (R00615, EC 3.6.1.-). Catalysed by ribosome biogenesis GTPase / thiamine phosphate phosphatase: Rumal_1817.
- Thiamin diphosphate <=> Thiamin triphosphate. Thiamin diphosphate + ADP <=> Thiamin triphosphate + AMP (R11319, EC 2.7.4.3). Catalysed by adenylate kinase: Rumal_0057.
- 1-Phosphatidyl-D-myo-inositol <=> Inositol 1-phosphate. 1-Phosphatidyl-D-myo-inositol + H2O <=> Inositol 1-phosphate + 1,2-Diacyl-sn-glycerol (R03332, EC 4.6.1.13). Catalysed by 1-phosphatidylinositol phosphodiesterase: Rumal_3644.
- meso-2,6-Diaminoheptanedioate <=> UDP-N-acetylmuramoyl-L-alanyl-gamma-D-glutamyl-meso-2,6-diaminopimelate. ATP + UDP-N-acetylmuramoyl-L-alanyl-D-glutamate + meso-2,6-Diaminoheptanedioate <=> ADP + Orthophosphate + UDP-N-acetylmuramoyl-L-alanyl-gamma-D-glutamyl-meso-2,6-diaminopimelate (R02788, EC 6.3.2.13). Catalysed by UDP-N-acetylmuramoyl-L-alanyl-D-glutamate--2,6-diaminopimelate ligase: Rumal_3048.
- UDP-N-acetylmuramoyl-L-alanyl-gamma-D-glutamyl-meso-2,6-diaminopimelate <=> UDP-N-acetylmuramoyl-L-alanyl-D-glutamyl-6-carboxy-L-lysyl-D-alanyl-D-alanine. ATP + UDP-N-acetylmuramoyl-L-alanyl-gamma-D-glutamyl-meso-2,6-diaminopimelate + D-Alanyl-D-alanine <=> ADP + Orthophosphate + UDP-N-acetylmuramoyl-L-alanyl-D-glutamyl-6-carboxy-L-lysyl-D-alanyl-D-alanine (R04617, EC 6.3.2.10). Catalysed by UDP-N-acetylmuramoyl-tripeptide--D-alanyl-D-alanine ligase: Rumal_3049.
- UDP-N-acetylmuramoyl-L-alanyl-D-glutamyl-6-carboxy-L-lysyl-D-alanyl-D-alanine <=> Undecaprenyl-diphospho-N-acetylmuramoyl-L-alanyl-D-glutamyl-meso-2,6-diaminopimeloyl-D-alanyl-D-alanine. UDP-N-acetylmuramoyl-L-alanyl-D-glutamyl-6-carboxy-L-lysyl-D-alanyl-D-alanine + di-trans,poly-cis-Undecaprenyl phosphate <=> UMP + Undecaprenyl-diphospho-N-acetylmuramoyl-L-alanyl-D-glutamyl-meso-2,6-diaminopimeloyl-D-alanyl-D-alanine (R05630, EC 2.7.8.13). Catalysed by phospho-N-acetylmuramoyl-pentapeptide-transferase: Rumal_0340, Rumal_3050.
- Undecaprenyl-diphospho-N-acetylmuramoyl-L-alanyl-D-glutamyl-meso-2,6-diaminopimeloyl-D-alanyl-D-alanine <=> Undecaprenyl-diphospho-N-acetylmuramoyl-(N-acetylglucosamine)-L-alanyl-D-glutamyl-meso-2,6-diaminopimeloyl-D-alanyl-D-alanine. Undecaprenyl-diphospho-N-acetylmuramoyl-L-alanyl-D-glutamyl-meso-2,6-diaminopimeloyl-D-alanyl-D-alanine + UDP-N-acetyl-alpha-D-glucosamine <=> Undecaprenyl-diphospho-N-acetylmuramoyl-(N-acetylglucosamine)-L-alanyl-D-glutamyl-meso-2,6-diaminopimeloyl-D-alanyl-D-alanine + UDP (R05032, EC 2.4.1.227). Catalysed by UDP-N-acetylglucosamine--N-acetylmuramyl-(pentapeptide) pyrophosphoryl-undecaprenol N-acetylglucosamine transferase: Rumal_3052.
- UDP-glucose <=> D-Glucose 1-phosphate. UDP-glucose + H2O <=> UMP + D-Glucose 1-phosphate (R00287, EC 3.6.1.9). Catalysed by nucleoside triphosphate diphosphatase: Rumal_1589.
- Cellobiose <=> D-Glucose. Cellobiose + H2O <=> 2 D-Glucose (R00306, EC 3.2.1.21). Catalysed by beta-glucosidase: Rumal_1801, Rumal_2816, Rumal_2906.
- Cellobiose <=> D-Glucose 1-phosphate. Cellobiose + Orthophosphate <=> D-Glucose 1-phosphate + D-Glucose (R00952, EC 2.4.1.20). Catalysed by cellobiose phosphorylase: Rumal_0187.
- Cellulose <=> Cellodextrin. Cellulose + H2O <=> Cellulose + Cellodextrin (R11307, EC 3.2.1.4). Catalysed by endoglucanase: Rumal_0022, Rumal_0505, Rumal_0564, Rumal_0764, Rumal_0896, Rumal_1049, Rumal_1050, Rumal_1082, Rumal_1083, Rumal_1369, Rumal_1569, Rumal_1792, Rumal_1845, Rumal_2017, Rumal_2447, Rumal_2448, Rumal_2636, Rumal_2777.
- Cellodextrin <=> Cellobiose. Cellodextrin + (n-2) H2O <=> (n-2) D-Glucose + Cellobiose (R02887, EC 3.2.1.21). Catalysed by beta-glucosidase: Rumal_1801, Rumal_2816, Rumal_2906.
- Cellodextrin <=> Cellobiose (R11308, EC 3.2.1.4). Catalysed by endoglucanase: Rumal_0022, Rumal_0505, Rumal_0564, Rumal_0764, Rumal_0896, Rumal_1049, Rumal_1050, Rumal_1082, Rumal_1083, Rumal_1369, Rumal_1569, Rumal_1792, Rumal_1845, Rumal_2017, Rumal_2447, Rumal_2448, Rumal_2636, Rumal_2777.
- beta-D-Glucoside <=> D-Glucose. beta-D-Glucoside + H2O <=> D-Glucose + ROH (R03527, EC 3.2.1.21). Catalysed by beta-glucosidase: Rumal_1801, Rumal_2816, Rumal_2906.
- Formylanthranilate <=> Anthranilate. Formylanthranilate + H2O <=> Formate + Anthranilate (R00988, EC 3.5.1.9). Catalysed by arylformamidase: Rumal_3767.
- Nicotinate D-ribonucleotide <=> Nicotinate. Nicotinate D-ribonucleotide + Diphosphate + ADP + Orthophosphate <=> Nicotinate + 5-Phospho-alpha-D-ribose 1-diphosphate + ATP + H2O + H+ (R01724, EC 6.3.4.21). Catalysed by nicotinate phosphoribosyltransferase: Rumal_2885.
- Nicotinate <=> Nicotinamide. Nicotinamide + H2O <=> Nicotinate + Ammonia (R01268, EC 3.5.1.19). Catalysed by nicotinamidase/pyrazinamidase: Rumal_2631.
- Nicotinate D-ribonucleotide <=> Deamino-NAD+. Deamino-NAD+ + H2O <=> AMP + Nicotinate D-ribonucleotide (R03004, EC 3.6.1.22, 3.6.1.9). Catalysed by NAD+ diphosphatase: Rumal_2555, Rumal_2818; nucleoside triphosphate diphosphatase: Rumal_1589.
- Nicotinate D-ribonucleoside <=> Nicotinate. Nicotinate D-ribonucleoside + Orthophosphate <=> Nicotinate + alpha-D-Ribose 1-phosphate + H+ (R02295, EC 2.4.2.1). Catalysed by purine-nucleoside phosphorylase: Rumal_2765.
- NAD+ <=> NADP+. ATP + NAD+ <=> ADP + NADP+ (R00104, EC 2.7.1.23). Catalysed by NAD+ kinase: Rumal_1962.
- NAD+ <=> Nicotinamide. NAD+ + Histone N6-acetyl-L-lysine + H2O <=> Nicotinamide + Histone-L-lysine + O-Acetyl-ADP-ribose + H+ (R10633, EC 2.3.1.286). Catalysed by NAD-dependent protein deacetylase/lipoamidase: Rumal_0372.
- NAD+ <=> Nicotinamide. NAD+ + Protein N6-acetyl-L-lysine + H2O <=> Nicotinamide + Protein lysine + O-Acetyl-ADP-ribose + H+ (R10634, EC 2.3.1.286). Catalysed by NAD-dependent protein deacetylase/lipoamidase: Rumal_0372.
